# Cardiolipin Biosynthesis CL(18:1(9Z)/18:0/20:3(11Z,14Z,17Z)/18:4(6Z,9Z,12Z,15Z)) (SMP0214509)

Organism: Homo sapiens
Category: Metabolite Pathway / Metabolic

## Summary
Cardiolipin (CL) is an important component of the inner mitochondrial membrane where it constitutes about 20% of the total lipid composition. It is essential for the optimal function of numerous enzymes that are involved in mitochondrial energy metabolism (Wikipedia). Cardiolipin biosynthesis occurs mainly in the mitochondria, but there also exists an alternative synthesis route for CDP-diacylglycerol that takes place in the endoplasmic reticulum. This second route may supplement this pathway. All membrane-localized enzymes are coloured dark green in the image. First, dihydroxyacetone phosphate (or glycerone phosphate) from glycolysis is used by the cytosolic enzyme glycerol-3-phosphate dehydrogenase [NAD(+)] to synthesize sn-glycerol 3-phosphate. Second, the mitochondrial outer membrane enzyme glycerol-3-phosphate acyltransferase esterifies an acyl-group to the sn-1 position of sn-glycerol 3-phosphate to form 1-acyl-sn-glycerol 3-phosphate (lysophosphatidic acid or LPA). Third, the enzyme 1-acyl-sn-glycerol-3-phosphate acyltransferase converts LPA into phosphatidic acid (PA or 1,2-diacyl-sn-glycerol 3-phosphate) by esterifying an acyl-group to the sn-2 position of the glycerol backbone. PA is then transferred to the inner mitochondrial membrane to continue cardiolipin synthesis. Fourth, magnesium-dependent phosphatidate cytidylyltransferase catalyzes the conversion of PA into CDP-diacylglycerol. Fifth, CDP-diacylglycerol--glycerol-3-phosphate 3-phosphatidyltransferase synthesizes phosphatidylglycerophosphate (PGP). Sixth, phosphatidylglycerophosphatase and protein-tyrosine phosphatase dephosphorylates PGP to form phosphatidylglycerol (PG). Last, cardiolipin synthase catalyzes the synthesis of cardiolipin by transferring a phosphatidyl group from a second CDP-diacylglycerol to PG. It requires a divalent metal cation cofactor.

## Reactions among these elements
1. Dihydroxyacetone phosphate + NADH => Glycerol 3-phosphate + NAD; catalyst: Glycerol-3-phosphate dehydrogenase [NAD(+)], cytoplasmic (GPD1)
2. Oleoyl-CoA + Glycerol 3-phosphate => Coenzyme A + LysoPA(18:1(9Z)/0:0); catalyst: Glycerol-3-phosphate acyltransferase (GPAM), glycerol-3-phosphate acyltransferase
3. LysoPA(18:1(9Z)/0:0) + Stearoyl-CoA => PA(18:1(9Z)/18:0) + Coenzyme A; catalyst: 1-Acyl-sn-glycerol-3-phosphate acyltransferase epsilon (AGPAT5)
4. Cytidine triphosphate + PA(18:1(9Z)/18:0) => Pyrophosphate + CDP-DG(18:1(9Z)/18:0); catalyst: Phosphatidate cytidylyltransferase 2 (CDS2)
5. CDP-DG(18:1(9Z)/18:0) + Glycerol 3-phosphate => PGP(18:1(9Z)/18:0) + Cytidine monophosphate; catalyst: CDP-diacylglycerol--glycerol-3-phosphate 3-phosphatidyltransferase, mitochondrial (PGS1)

## Proteins
Glycerol-3-phosphate dehydrogenase [NAD(+)], cytoplasmic (GPD1, P21695); 1-Acyl-sn-glycerol-3-phosphate acyltransferase epsilon (AGPAT5, Q9NUQ2); Phosphatidate cytidylyltransferase 2 (CDS2, O95674); CDP-diacylglycerol--glycerol-3-phosphate 3-phosphatidyltransferase, mitochondrial (PGS1, Q32NB8); Phosphatidylglycerophosphatase and protein-tyrosine phosphatase 1 (PTPMT1, Q8WUK0); Cardiolipin synthase (CRLS1, Q9UJA2); Glycerol-3-phosphate acyltransferase

## Genes in the diagram
GPAM

## Metabolites
CDP-DG(18:1(9Z)/18:0); Coenzyme A; Cytidine monophosphate; Cytidine triphosphate; Dihydroxyacetone phosphate; Glycerol 3-phosphate; Hydrogen Ion; LysoPA(18:1(9Z)/0:0); NAD; NADH; Oleoyl-CoA; PA(18:1(9Z)/18:0); PG(16:0/16:0); PGP(18:1(9Z)/18:0); Phosphate; Pyrophosphate; Stearoyl-CoA; Water

## References
PMID 16678169, PMID 21173190, PMID 22409430, PMID 18238778, PMID 24549054, PMID 7772607, PMID 14702039, PMID 17974005